One subsystem of AGORA2 Finegoldia magna ATCC 53516, a genome-scale metabolic model of Finegoldia magna ATCC 53516, version 2.01: 7 reactions and 4 genes.

reaction | equation | compartment | EC | gene rule | PMID
acyl-CoA dehydrogenase (butanoyl-CoA) | crotonoyl-CoA(4-) + H+ + NADH -> Butanoyl-CoA + NAD+ | cytosol | - | HMPREF0391_RS03510 or HMPREF0391_RS03515 or HMPREF0391_RS03505 | -
Butyryl-CoA:acetate CoA-transferase | Acetate + Butanoyl-CoA -> Acetyl-CoA + Butyrate | cytosol | 2.8.3.8 | - | -
Conversion of crotonoyl-CoA to butyryl-CoA by Bcd-Etf complex | crotonoyl-CoA(4-) + Oxidized ferredoxin + 2 H+ + 2 NADH <-> Butanoyl-CoA + Reduced ferredoxin + 2 NAD+ | cytosol | - | - | -
Ferredoxin:NAD oxidoreductase, generating a proton motive force | Reduced ferredoxin [cytosol] + NAD+ [cytosol] <-> Oxidized ferredoxin [cytosol] + H+ [extracellular space] + NADH [cytosol] | several | 1.18.1.3 | - | -
acyl-CoA dehydrogenase (hexanoyl-CoA) | H+ + trans-Hex-2-enoyl-CoA + NADH <-> Hexanoyl-CoA (n-C6:0CoA) + NAD+ | cytosol | 1.3.8.1 | HMPREF0391_RS03515 or HMPREF0391_RS03510 or HMPREF0391_RS03505 | -
acetoacetyl-CoA reductase reversible | Acetoacetyl-CoA + H+ + NADPH -> (S)-3-hydroxybutanoyl-CoA(4-) + NADP+ | cytosol | - | HMPREF0391_RS06595 | -
(S)-3-Hydroxybutanoyl-coa[c] 3-epimerase | (S)-3-hydroxybutanoyl-CoA(4-) <-> (R)-3-hydroxybutanoyl-CoA(4-) | cytosol | 5.1.2.3 | - | -

Genes: HMPREF0391_RS03510, HMPREF0391_RS03515, HMPREF0391_RS03505, HMPREF0391_RS06595

Subsystem: Butanoate metabolism